Tryptophan metabolism in Bifidobacterium breve MCC 1128
Subsystem of AGORA2 Bifidobacterium breve MCC 1128, a genome-scale metabolic model of Bifidobacterium breve MCC 1128, version 2.01. It holds 7 reactions and 6 genes.

1. anthranilate synthase, EC 4.1.3.27
   chorismate + L-glutamine => anthranilate + L-glutamate + H+ + Pyruvate  (cytosol)
   Genes: BBM1128_RS09500 and BBM1128_RS07430

2. anthranilate phosphoribosyltransferase, EC 2.4.2.18
   anthranilate + 5-Phospho-alpha-D-ribose 1-diphosphate => Diphosphate + N-(5-Phospho-D-ribosyl)anthranilate  (cytosol)
   Genes: BBM1128_RS03125

3. phosphoribosylanthranilate isomerase, EC 5.3.1.24
   N-(5-Phospho-D-ribosyl)anthranilate <=> 1-(2-Carboxyphenylamino)-1-deoxy-D-ribulose 5-phosphate  (cytosol)
   Genes: BBM1128_RS05400

4. anthranilate synthase 2, EC 4.1.3.27
   chorismate + Ammonium => anthranilate + H2O + H+ + Pyruvate  (cytosol)
   Genes: BBM1128_RS07430 and BBM1128_RS09500

5. tryptophan synthase (indoleglycerol phosphate), EC 4.2.1.20
   C-(3-Indolyl)-glycerol 3-phosphate + L-serine => Glyceraldehyde 3-phosphate + H2O + L-tryptophan  (cytosol)
   Genes: BBM1128_RS07200 and BBM1128_RS07205

6. (1S,2R)-1-C-(indol-3-yl)glycerol 3-phosphate, EC 4.2.1.20
   C-(3-Indolyl)-glycerol 3-phosphate <=> Glyceraldehyde 3-phosphate + Indole  (cytosol)
   Genes: BBM1128_RS07200 and BBM1128_RS07205

7. tryptophan synthase (indole), EC 4.2.1.122, 4.2.1.20
   Indole + L-serine => H2O + L-tryptophan  (cytosol)
   Genes: BBM1128_RS07205 and BBM1128_RS07200